Clostridium bolteae ATCC BAA-613 (cgj-tang/MAMBO_MCMC_run): Glycerophospholipid metabolism
Organism: Enterocloster bolteae
106 reactions and 16 genes.
The model file names no subsystems; reactions are grouped by the subsystem or pathway that their identifiers have in BiGG, VMH, KEGG or MetaCyc, so a group may be only a fragment of its pathway.

1. 14-methyl-hexa-decanoyl-ACP[acyl-carrier-protein] transferase (AIHPDCOATA), EC 2.3.1.180
   14-methyl-hexa-decanoyl-ACP + Coenzyme A <=> acyl carrier protein + fa12coa,Anteiso-C17:0 CoA Anteisoheptadecanoyl-CoA  (cytosol)
   Genes: 0000000.0.peg.1692 [g3]

2. 2-methylbutanoyl-CoA[acyl-carrier-protein] transferase (2MBCOATA), EC 2.3.1.180
   2-methylbutanoyl-CoA(4-) + acyl carrier protein <=> 2-methylbutanoyl-ACP,2-methylbutyryl-ACP + Coenzyme A  (cytosol)
   Genes: 0000000.0.peg.1692 [g3]

3. 12-methyl-tetra-decanoyl-ACP[acyl-carrier-protein] transferase (AIPDCOATA), EC 2.3.1.180
   12-methyl-tetra-decanoyl-ACP + Coenzyme A <=> acyl carrier protein + fa4coa,Anteiso-C15:0 CoA Anteisopentadecanoyl-CoA  (cytosol)
   Genes: 0000000.0.peg.1692 [g3]

4. 2-methylpropionyl-CoA[acyl-carrier-protein] transferase (IBCOATA), EC 2.3.1.180
   acyl carrier protein + isobutyryl-CoA(4-) <=> 2-methylpropionyl-ACP,isobutyryl-ACP + Coenzyme A  (cytosol)
   Genes: 0000000.0.peg.1692 [g3]

5. 14-methyl-pentadecanoyl-ACP[acyl-carrier-protein] transferase (IHDCOATA), EC 2.3.1.180
   14-methyl-pentadecanoyl-ACP + Coenzyme A <=> acyl carrier protein + fa6coa,Iso-C16:0 CoA Isohexadecanoyl-CoA  (cytosol)
   Genes: 0000000.0.peg.1692 [g3]

6. 15-methyl-hexa-decanoyl-ACP[acyl-carrier-protein] transferase (IHPDCOATA), EC 2.3.1.180
   15-methyl-hexa-decanoyl-ACP + Coenzyme A <=> acyl carrier protein + fa11coa, Iso-C17:0 CoA Isoheptadecanoyl-CoA  (cytosol)
   Genes: 0000000.0.peg.1692 [g3]

7. 13-methyl-tetra-decanoyl-ACP[acyl-carrier-protein] transferase (IPDCOATA), EC 2.3.1.180
   13-methyl-tetra-decanoyl-ACP + Coenzyme A <=> acyl carrier protein + fa3coa,Iso-C15:0 CoA Isopentadecanoyl-CoA  (cytosol)
   Genes: 0000000.0.peg.1692 [g3]

8. 12-methyl-tridecanoyl-ACP[acyl-carrier-protein] transferase (ITDCOATA), EC 2.3.1.180
   12-methyl-tridecanoyl-ACP + Coenzyme A <=> acyl carrier protein + fa1coa,Iso-C14:0 CoA Isotetradecanoyl-CoA  (cytosol)
   Genes: 0000000.0.peg.1692 [g3]

9. 3-methylbutanoyl-CoA[acyl-carrier-protein] transferase (IVCOATA), EC 2.3.1.180
   acyl carrier protein + Isovaleryl-CoA <=> 3-methylbutanoyl-ACP,isovaleryl-ACP + Coenzyme A  (cytosol)
   Genes: 0000000.0.peg.1692 [g3]

10. hexadecanoyl-ACP[acyl-carrier-protein] transferase (PMTCOATA), EC 2.3.1.180
   Coenzyme A + Palmitoyl-ACP (n-C16:0ACP) <=> acyl carrier protein + Palmitoyl-CoA (n-C16:0CoA)  (cytosol)
   Genes: 0000000.0.peg.1692 [g3]

11. stearyl-ACP[acyl-carrier-protein] transferase (STCOATA), EC 2.3.1.180
   Coenzyme A + Octadecanoyl-ACP (n-C18:0ACP) <=> acyl carrier protein + Stearoyl-CoA (n-C18:0CoA)  (cytosol)
   Genes: 0000000.0.peg.1692 [g3]

12. tetradecanoyl-ACP[acyl-carrier-protein] transferase (TDCOATA), EC 2.3.1.180
   Coenzyme A + Myristoyl-ACP (n-C14:0ACP) <=> acyl carrier protein + Tetradecanoyl-CoA (n-C14:0CoA)  (cytosol)
   Genes: 0000000.0.peg.1692 [g3]

13. myristoyl-1-acylglycerol-3-phosphate O-acyltransferase (ACOAAGPAT140), EC 2.3.1.51
   1-tetradecanoyl-sn-glycerol 3-phosphate + Tetradecanoyl-CoA (n-C14:0CoA) => Coenzyme A + 1,2-ditetradecanoyl-sn-glycerol 3-phosphate  (cytosol)
   Genes: 0000000.0.peg.107 [g58] or 0000000.0.peg.5313 [g59]

14. CDP-diacylglycerol synthetase (n-C14:0) (DASYN140), EC 2.7.7.41
   CTP + proton + 1,2-ditetradecanoyl-sn-glycerol 3-phosphate => CDP-1,2-ditetradecanoylglycerol + Diphosphate  (cytosol)
   Genes: 0000000.0.peg.4916 [g324]

15. Phosphatidylglycerol synthase (n-C14:0) (PGSA140), EC 2.7.8.5
   CDP-1,2-ditetradecanoylglycerol + Glycerol 3-phosphate => CMP + proton + Phosphatidylglycerophosphate (ditetradecanoyl, n-C14:0)  (cytosol)
   Genes: 0000000.0.peg.2197 [g997] or 0000000.0.peg.3488 [g998]

16. Phosphatidylserine syntase (n-C14:0) (PSSA140), EC 2.7.8.8
   CDP-1,2-ditetradecanoylglycerol + L-serine => CMP + proton + phosphatidylserine (ditetradecanoyl, n-C14:0)  (cytosol)
   Genes: 0000000.0.peg.4813 [g1045]

17. Phosphatidylserine decarboxylase (n-C14:0) (PSD140), EC 4.1.1.65
   proton + phosphatidylserine (ditetradecanoyl, n-C14:0) => carbon dioxide + phosphatidylethanolamine (ditetradecanoyl, n-C14:0)  (cytosol)
   Genes: 0000000.0.peg.4814 [g1043]

18. stearoyl-1-acylglycerol-3-phosphate O-acyltransferase (ACOAAGPAT180), EC 2.3.1.51
   1-octadecanoyl-sn-glycerol 3-phosphate + Stearoyl-CoA (n-C18:0CoA) => Coenzyme A + 1,2-dioctadecanoyl-sn-glycerol 3-phosphate  (cytosol)
   Genes: 0000000.0.peg.107 [g58] or 0000000.0.peg.5313 [g59]

19. CDP-diacylglycerol synthetase (n-C18:0) (DASYN180), EC 2.7.7.41
   CTP + proton + 1,2-dioctadecanoyl-sn-glycerol 3-phosphate => CDP-1,2-dioctadecanoylglycerol + Diphosphate  (cytosol)
   Genes: 0000000.0.peg.4916 [g324]

20. Phosphatidylglycerol synthase (n-C18:0) (PGSA180), EC 2.7.8.5
   CDP-1,2-dioctadecanoylglycerol + Glycerol 3-phosphate => CMP + proton + Phosphatidylglycerophosphate (dioctadecanoyl, n-C18:0)  (cytosol)
   Genes: 0000000.0.peg.2197 [g997] or 0000000.0.peg.3488 [g998]

21. Phosphatidylserine syntase (n-C18:0) (PSSA180), EC 2.7.8.8
   CDP-1,2-dioctadecanoylglycerol + L-serine => CMP + proton + phosphatidylserine (dioctadecanoyl, n-C18:0)  (cytosol)
   Genes: 0000000.0.peg.4813 [g1045]

22. Phosphatidylserine decarboxylase (n-C18:0) (PSD180), EC 4.1.1.65
   proton + phosphatidylserine (dioctadecanoyl, n-C18:0) => carbon dioxide + phosphatidylethanolamine (dioctadecanoyl, n-C18:0)  (cytosol)
   Genes: 0000000.0.peg.4814 [g1043]

23. palmitoyl-1-acylglycerol-3-phosphate O-acyltransferase (ACOAAGPAT160), EC 2.3.1.51
   1-hexadecanoyl-sn-glycerol 3-phosphate + Palmitoyl-CoA (n-C16:0CoA) => Coenzyme A + 1,2-dihexadecanoyl-sn-glycerol 3-phosphate  (cytosol)
   Genes: 0000000.0.peg.107 [g58] or 0000000.0.peg.5313 [g59]

24. CDP-diacylglycerol synthetase (n-C16:0) (DASYN160), EC 2.7.7.41
   CTP + proton + 1,2-dihexadecanoyl-sn-glycerol 3-phosphate => CDP-1,2-dihexadecanoylglycerol + Diphosphate  (cytosol)
   Genes: 0000000.0.peg.4916 [g324]

25. Phosphatidylglycerol synthase (n-C16:0) (PGSA160), EC 2.7.8.5
   CDP-1,2-dihexadecanoylglycerol + Glycerol 3-phosphate => CMP + proton + Phosphatidylglycerophosphate (dihexadecanoyl, n-C16:0)  (cytosol)
   Genes: 0000000.0.peg.2197 [g997] or 0000000.0.peg.3488 [g998]

26. Phosphatidylserine syntase (n-C16:0) (PSSA160), EC 2.7.8.8
   CDP-1,2-dihexadecanoylglycerol + L-serine => CMP + proton + phosphatidylserine (dihexadecanoyl, n-C16:0)  (cytosol)
   Genes: 0000000.0.peg.4813 [g1045]

27. Phosphatidylserine decarboxylase (n-C16:0) (PSD160), EC 4.1.1.65
   proton + phosphatidylserine (dihexadecanoyl, n-C16:0) => carbon dioxide + phosphatidylethanolamine (dihexadecanoyl, n-C16:0)  (cytosol)
   Genes: 0000000.0.peg.4814 [g1043]

28. isotetradecanoyl-1-acylglycerol-3-phosphate O-acyltransferase (ACOAAGPATI14), EC 2.3.1.51
   1-isotetradecanoyl-sn-glycerol 3-phosphate (12-methyl-tridecanoyl, iso-C14) + fa1coa,Iso-C14:0 CoA Isotetradecanoyl-CoA => Coenzyme A + proton + 1,2-diisotetradecanoyl-sn-glycerol 3-phosphate (12-methyl-tridecanoyl, iso-C14)  (cytosol)
   Genes: 0000000.0.peg.107 [g58] or 0000000.0.peg.5313 [g59]

29. isotetradecanoyl-phosphatidate cytidylyltransferase (DASYNI14), EC 2.7.7.41
   CTP + proton + 1,2-diisotetradecanoyl-sn-glycerol 3-phosphate (12-methyl-tridecanoyl, iso-C14) => CDP-1,2-diisotetradecanoylglycerol (12-methyl-tridecanoyl, iso-C14) + Diphosphate  (cytosol)
   Genes: 0000000.0.peg.4916 [g324]

30. isotetradecanoyl-CDPdiacylglycerolsn-glycerol-3-phosphate 3-phosphatidyltransferase (PGSAI14), EC 2.7.8.5
   CDP-1,2-diisotetradecanoylglycerol (12-methyl-tridecanoyl, iso-C14) + Glycerol 3-phosphate => CMP + proton + Phosphatidylglycerophosphate (12-methyltridecanoyl, iso-C14)  (cytosol)
   Genes: 0000000.0.peg.2197 [g997] or 0000000.0.peg.3488 [g998]

31. isotetradecanoyl-CDPdiacylglycerol-serine O-phosphatidyltransferase (PSSAI14), EC 2.7.8.8
   CDP-1,2-diisotetradecanoylglycerol (12-methyl-tridecanoyl, iso-C14) + L-serine => CMP + proton + Phosphatidylserine (12-methyl-tridecanoyl, iso-C14)  (cytosol)
   Genes: 0000000.0.peg.4813 [g1045]

32. isotetradecanoyl-phosphatidylserine decarboxylase (PSDI14), EC 4.1.1.65
   proton + Phosphatidylserine (12-methyl-tridecanoyl, iso-C14) => carbon dioxide + Phosphatidylethanolamine (12-methyl-tridecanoyl, iso-C14)  (cytosol)
   Genes: 0000000.0.peg.4814 [g1043]

33. isotetradecanoyl-glycerol-3-phosphate O-acyltransferase (G3PATI14), EC 2.3.1.15
   Glycerol 3-phosphate + proton + fa1coa,Iso-C14:0 CoA Isotetradecanoyl-CoA => 1-isotetradecanoyl-sn-glycerol 3-phosphate (12-methyl-tridecanoyl, iso-C14) + Coenzyme A  (cytosol)
   Genes: 0000000.0.peg.2587 [g571] and 0000000.0.peg.3507 [g572]

34. isopentadecanoyl-1-acylglycerol-3-phosphate O-acyltransferase (ACOAAGPATI15), EC 2.3.1.51
   1-isopentadecanoyl-sn-glycerol 3-phosphate (13-methyl-tetradecanoyl, iso-C15) + fa3coa,Iso-C15:0 CoA Isopentadecanoyl-CoA => Coenzyme A + proton + 1,2-diisopentadecanoyl-sn-glycerol 3-phosphate (13-methyl-tetradecanoyl, iso-C15)  (cytosol)
   Genes: 0000000.0.peg.107 [g58] or 0000000.0.peg.5313 [g59]

35. isopentadecanoyl-phosphatidate cytidylyltransferase (DASYNI15), EC 2.7.7.41
   CTP + proton + 1,2-diisopentadecanoyl-sn-glycerol 3-phosphate (13-methyl-tetradecanoyl, iso-C15) => CDP-1,2-diisopentadecanoylglycerol (13-methyl-tetradecanoyl, iso-C15) + Diphosphate  (cytosol)
   Genes: 0000000.0.peg.4916 [g324]

36. isopentadecanoyl-CDPdiacylglycerolsn-glycerol-3-phosphate 3-phosphatidyltransferase (PGSAI15), EC 2.7.8.5
   CDP-1,2-diisopentadecanoylglycerol (13-methyl-tetradecanoyl, iso-C15) + Glycerol 3-phosphate => CMP + proton + Phosphatidylglycerophosphate (13-methyltetradecanoyl, iso-C15)  (cytosol)
   Genes: 0000000.0.peg.2197 [g997] or 0000000.0.peg.3488 [g998]

37. isopentadecanoyl-CDPdiacylglycerol-serine O-phosphatidyltransferase (PSSAI15), EC 2.7.8.8
   CDP-1,2-diisopentadecanoylglycerol (13-methyl-tetradecanoyl, iso-C15) + L-serine => CMP + proton + Phosphatidylserine (13-methyl-tetradecanoyl, iso-C15)  (cytosol)
   Genes: 0000000.0.peg.4813 [g1045]

38. isopentadecanoyl-phosphatidylserine decarboxylase (PSDI15), EC 4.1.1.65
   proton + Phosphatidylserine (13-methyl-tetradecanoyl, iso-C15) => carbon dioxide + Phosphatidylethanolamine (13-methyl-tetradecanoyl, iso-C15)  (cytosol)
   Genes: 0000000.0.peg.4814 [g1043]

39. isopentadecanoyl-glycerol-3-phosphate O-acyltransferase (G3PATI15), EC 2.3.1.15
   Glycerol 3-phosphate + proton + fa3coa,Iso-C15:0 CoA Isopentadecanoyl-CoA => 1-isopentadecanoyl-sn-glycerol 3-phosphate (13-methyl-tetradecanoyl, iso-C15) + Coenzyme A  (cytosol)
   Genes: 0000000.0.peg.2587 [g571] and 0000000.0.peg.3507 [g572]

40. isoheptadecanoyl-1-acylglycerol-3-phosphate O-acyltransferase (ACOAAGPATI17), EC 2.3.1.51
   1-isoheptadecanoyl-sn-glycerol 3-phosphate (15-methyl-hexadecanoyl, iso-C17) + fa11coa, Iso-C17:0 CoA Isoheptadecanoyl-CoA => Coenzyme A + 1,2-diisoheptadecanoyl-sn-glycerol 3-phosphate (15-methyl-hexadecanoyl, iso-C17)  (cytosol)
   Genes: 0000000.0.peg.107 [g58] or 0000000.0.peg.5313 [g59]

41. isoheptadecanoyl-phosphatidate cytidylyltransferase (DASYNI17), EC 2.7.7.41
   CTP + proton + 1,2-diisoheptadecanoyl-sn-glycerol 3-phosphate (15-methyl-hexadecanoyl, iso-C17) => CDP-1,2-diisoheptadecanoylglycerol (15-methyl-hexadecanoyl, iso-C17) + Diphosphate  (cytosol)
   Genes: 0000000.0.peg.4916 [g324]

42. isoheptadecanoyl-CDPdiacylglycerolsn-glycerol-3-phosphate 3-phosphatidyltransferase (PGSAI17), EC 2.7.8.5
   CDP-1,2-diisoheptadecanoylglycerol (15-methyl-hexadecanoyl, iso-C17) + Glycerol 3-phosphate => CMP + proton + Phosphatidylglycerophosphate (15-methyl-hexadecanoyl, iso-C17)  (cytosol)
   Genes: 0000000.0.peg.2197 [g997] or 0000000.0.peg.3488 [g998]

43. isoheptadecanoyl-CDPdiacylglycerol-serine O-phosphatidyltransferase (PSSAI17), EC 2.7.8.8
   CDP-1,2-diisoheptadecanoylglycerol (15-methyl-hexadecanoyl, iso-C17) + L-serine => CMP + proton + Phosphatidylserine (15-methyl-hexadecanoyl, iso-C17)  (cytosol)
   Genes: 0000000.0.peg.4813 [g1045]

44. isoheptadecanoyl-phosphatidylserine decarboxylase (PSDI17), EC 4.1.1.65
   proton + Phosphatidylserine (15-methyl-hexadecanoyl, iso-C17) => carbon dioxide + Phosphatidylethanolamine (15-methyl-hexadecanoyl, iso-C17)  (cytosol)
   Genes: 0000000.0.peg.4814 [g1043]

45. isoheptadecanoyl-glycerol-3-phosphate O-acyltransferase (G3PATI17), EC 2.3.1.15
   Glycerol 3-phosphate + fa11coa, Iso-C17:0 CoA Isoheptadecanoyl-CoA => 1-isoheptadecanoyl-sn-glycerol 3-phosphate (15-methyl-hexadecanoyl, iso-C17) + Coenzyme A  (cytosol)
   Genes: 0000000.0.peg.2587 [g571] and 0000000.0.peg.3507 [g572]

46. isohexadecanoyl-1-acylglycerol-3-phosphate O-acyltransferase (ACOAAGPATI16), EC 2.3.1.51
   1-isohexadecanoyl-sn-glycerol 3-phosphate (14-methyl-pentadecanoyl, iso-C16) + fa6coa,Iso-C16:0 CoA Isohexadecanoyl-CoA => Coenzyme A + proton + 1,2-diisohexadecanoyl-sn-glycerol 3-phosphate (14-methyl-pentadecanoyl, iso-C16)  (cytosol)
   Genes: 0000000.0.peg.107 [g58] or 0000000.0.peg.5313 [g59]

47. isohexadecanoyl-phosphatidate cytidylyltransferase (DASYNI16), EC 2.7.7.41
   CTP + proton + 1,2-diisohexadecanoyl-sn-glycerol 3-phosphate (14-methyl-pentadecanoyl, iso-C16) => CDP-1,2-diisohexadecanoylglycerol (14-methyl-pentadecanoyl, iso-C16) + Diphosphate  (cytosol)
   Genes: 0000000.0.peg.4916 [g324]

48. isohexadecanoyl-CDPdiacylglycerolsn-glycerol-3-phosphate 3-phosphatidyltransferase (PGSAI16), EC 2.7.8.5
   CDP-1,2-diisohexadecanoylglycerol (14-methyl-pentadecanoyl, iso-C16) + Glycerol 3-phosphate => CMP + proton + Phosphatidylglycerophosphate (14-methylpentadecanoyl, iso-C16)  (cytosol)
   Genes: 0000000.0.peg.2197 [g997] or 0000000.0.peg.3488 [g998]

49. isohexadecanoyl-CDPdiacylglycerol-serine O-phosphatidyltransferase (PSSAI16), EC 2.7.8.8
   CDP-1,2-diisohexadecanoylglycerol (14-methyl-pentadecanoyl, iso-C16) + L-serine => CMP + proton + Phosphatidylserine (14-methyl-pentadecanoyl, iso-C16)  (cytosol)
   Genes: 0000000.0.peg.4813 [g1045]

50. isohexadecanoyl-phosphatidylserine decarboxylase (PSDI16), EC 4.1.1.65
   proton + Phosphatidylserine (14-methyl-pentadecanoyl, iso-C16) => carbon dioxide + Phosphatidylethanolamine (14-methyl-pentadecanoyl, iso-C16)  (cytosol)
   Genes: 0000000.0.peg.4814 [g1043]

51. isohexadecanoyl-glycerol-3-phosphate O-acyltransferase (G3PATI16), EC 2.3.1.15
   Glycerol 3-phosphate + proton + fa6coa,Iso-C16:0 CoA Isohexadecanoyl-CoA => 1-isohexadecanoyl-sn-glycerol 3-phosphate (14-methyl-pentadecanoyl, iso-C16) + Coenzyme A  (cytosol)
   Genes: 0000000.0.peg.2587 [g571] and 0000000.0.peg.3507 [g572]

52. anteisopentadecanoyl-1-acylglycerol-3-phosphate O-acyltransferase (ACOAAGPATAI15), EC 2.3.1.51
   1-anteisopentadecanoyl-sn-glycerol 3-phosphate (12-methyl-tetradecanoyl, anteiso-C15) + fa4coa,Anteiso-C15:0 CoA Anteisopentadecanoyl-CoA => Coenzyme A + proton + 1,2-dianteisopentadecanoyl-sn-glycerol 3-phosphate (12-methyl-tetradecanoyl, anteiso-C15)  (cytosol)
   Genes: 0000000.0.peg.107 [g58] or 0000000.0.peg.5313 [g59]

53. anteisopentadecanoyl-phosphatidate cytidylyltransferase (DASYNAI15), EC 2.7.7.41
   CTP + proton + 1,2-dianteisopentadecanoyl-sn-glycerol 3-phosphate (12-methyl-tetradecanoyl, anteiso-C15) => CDP-1,2-dianteisopentadecanoylglycerol (12-methyl-tetradecanoyl, anteiso-C15) + Diphosphate  (cytosol)
   Genes: 0000000.0.peg.4916 [g324]

54. anteisopentadecanoyl-CDPdiacylglycerolsn-glycerol-3-phosphate 3-phosphatidyltransferase (PGSAAI15), EC 2.7.8.5
   CDP-1,2-dianteisopentadecanoylglycerol (12-methyl-tetradecanoyl, anteiso-C15) + Glycerol 3-phosphate => CMP + proton + Phosphatidylglycerophosphate (12-methyl-tetradecanoyl, anteiso-C15)  (cytosol)
   Genes: 0000000.0.peg.2197 [g997] or 0000000.0.peg.3488 [g998]

55. anteisopentadecanoyl-CDPdiacylglycerol-serine O-phosphatidyltransferase (PSSAAI15), EC 2.7.8.8
   CDP-1,2-dianteisopentadecanoylglycerol (12-methyl-tetradecanoyl, anteiso-C15) + L-serine => CMP + proton + Phosphatidylserine (12-methyl-tetradecanoyl, anteiso-C15)  (cytosol)
   Genes: 0000000.0.peg.4813 [g1045]

56. anteisopentadecanoyl-phosphatidylserine decarboxylase (PSDAI15), EC 4.1.1.65
   proton + Phosphatidylserine (12-methyl-tetradecanoyl, anteiso-C15) => carbon dioxide + Phosphatidylethanolamine (12-methyl-tetradecanoyl, anteiso-C15)  (cytosol)
   Genes: 0000000.0.peg.4814 [g1043]

57. anteisopentadecanoyl-glycerol-3-phosphate O-acyltransferase (G3PATAI15), EC 2.3.1.15
   fa4coa,Anteiso-C15:0 CoA Anteisopentadecanoyl-CoA + Glycerol 3-phosphate + proton => 1-anteisopentadecanoyl-sn-glycerol 3-phosphate (12-methyl-tetradecanoyl, anteiso-C15) + Coenzyme A  (cytosol)
   Genes: 0000000.0.peg.2587 [g571] and 0000000.0.peg.3507 [g572]

58. anteisoheptadecanoyl-1-acylglycerol-3-phosphate O-acyltransferase (ACOAAGPATAI17), EC 2.3.1.51
   1-anteisoheptadecanoyl-sn-glycerol 3-phosphate (14-methyl-hexadecanoyl, anteiso-C17) + fa12coa,Anteiso-C17:0 CoA Anteisoheptadecanoyl-CoA => Coenzyme A + 1,2-dianteisoheptadecanoyl-sn-glycerol 3-phosphate (14-methyl-hexadecanoyl, anteiso-C17)  (cytosol)
   Genes: 0000000.0.peg.107 [g58] or 0000000.0.peg.5313 [g59]

59. anteisoheptadecanoyl-phosphatidate cytidylyltransferase (DASYNAI17), EC 2.7.7.41
   CTP + proton + 1,2-dianteisoheptadecanoyl-sn-glycerol 3-phosphate (14-methyl-hexadecanoyl, anteiso-C17) => CDP-1,2-dianteisoheptadecanoylglycerol (14-methyl-hexadecanoyl, anteiso-C17) + Diphosphate  (cytosol)
   Genes: 0000000.0.peg.4916 [g324]

60. anteisoheptadecanoyl-CDPdiacylglycerolsn-glycerol-3-phosphate 3-phosphatidyltransferase (PGSAAI17), EC 2.7.8.5
   CDP-1,2-dianteisoheptadecanoylglycerol (14-methyl-hexadecanoyl, anteiso-C17) + Glycerol 3-phosphate => CMP + proton + Phosphatidylglycerophosphate (14-methyl-hexadecanoyl, anteiso-C17)  (cytosol)
   Genes: 0000000.0.peg.2197 [g997] or 0000000.0.peg.3488 [g998]

61. anteisoheptadecanoyl-CDPdiacylglycerol-serine O-phosphatidyltransferase (PSSAAI17), EC 2.7.8.8
   CDP-1,2-dianteisoheptadecanoylglycerol (14-methyl-hexadecanoyl, anteiso-C17) + L-serine => CMP + proton + Phosphatidylserine (14-methyl-hexadecanoyl, anteiso-C17)  (cytosol)
   Genes: 0000000.0.peg.4813 [g1045]

62. anteisoheptadecanoyl-phosphatidylserine decarboxylase (PSDAI17), EC 4.1.1.65
   proton + Phosphatidylserine (14-methyl-hexadecanoyl, anteiso-C17) => carbon dioxide + Phosphatidylethanolamine (14-methyl-hexadecanoyl, anteiso-C17)  (cytosol)
   Genes: 0000000.0.peg.4814 [g1043]

63. anteisoheptadecanoyl-glycerol-3-phosphate O-acyltransferase (G3PATAI17), EC 2.3.1.15
   fa12coa,Anteiso-C17:0 CoA Anteisoheptadecanoyl-CoA + Glycerol 3-phosphate => 1-anteisoheptadecanoyl-sn-glycerol 3-phosphate (14-methyl-hexadecanoyl, anteiso-C17) + Coenzyme A  (cytosol)
   Genes: 0000000.0.peg.2587 [g571] and 0000000.0.peg.3507 [g572]

64. myristoyl-cardiolipin synthase (CLPNS140), EC 2.7.8.-
   2 Phosphatidylglycerol (ditetradecanoyl, n-C14:0) <=> cardiolipin (tetratetradecanoyl, n-C14:0) + Glycerol  (cytosol)
   Genes: 0000000.0.peg.105 [g285] or 0000000.0.peg.3962 [g286]

65. palmitoyl-cardiolipin synthase (CLPNS160), EC 2.7.8.-
   2 Phosphatidylglycerol (dihexadecanoyl, n-C16:0) <=> cardiolipin (tetrahexadecanoyl, n-C16:0) + Glycerol  (cytosol)
   Genes: 0000000.0.peg.105 [g285] or 0000000.0.peg.3962 [g286]

66. stearoyl-cardiolipin synthase (CLPNS180), EC 2.7.8.-
   2 Phosphatidylglycerol (dioctadecanoyl, n-C18:0) <=> cardiolipin (tetraoctadecanoyl, n-C18:0) + Glycerol  (cytosol)
   Genes: 0000000.0.peg.105 [g285] or 0000000.0.peg.3962 [g286]

67. anteisopentadecanoyl-cardiolipin synthase (CLPNSAI15), EC 2.7.8.-
   2 Phosphatidylglycerol (12-methyl-tetradecanoyl, anteiso-C15) <=> cardiolipin (12-methyl-tetradecanoyl, anteiso-C15) + Glycerol  (cytosol)
   Genes: 0000000.0.peg.105 [g285] or 0000000.0.peg.3962 [g286]

68. anteisoheptadecanoyl-cardiolipin synthase (CLPNSAI17), EC 2.7.8.-
   2 Phosphatidylglycerol (14-methyl-hexadecanoyl, anteiso-C17) <=> cardiolipin (14-methyl-hexadecanoyl, anteiso-C17) + Glycerol  (cytosol)
   Genes: 0000000.0.peg.105 [g285] or 0000000.0.peg.3962 [g286]

69. isotetradecanoyl-cardiolipin synthase (CLPNSI14), EC 2.7.8.-
   2 Phosphatidylglycerol (12-methyltridecanoyl, iso-C14) <=> cardiolipin (12-methyl-tridecanoyl, iso-C14) + Glycerol  (cytosol)
   Genes: 0000000.0.peg.105 [g285] or 0000000.0.peg.3962 [g286]

70. isopentadecanoyl-cardiolipin synthase (CLPNSI15), EC 2.7.8.-
   2 Phosphatidylglycerol (13-methyltetradecanoyl, iso-C15) <=> cardiolipin (13-methyl-tetradecanoyl, iso-C15) + Glycerol  (cytosol)
   Genes: 0000000.0.peg.105 [g285] or 0000000.0.peg.3962 [g286]

71. isohexadecanoyl-cardiolipin synthase (CLPNSI16), EC 2.7.8.-
   2 Phosphatidylglycerol (14-methylpentadecanoyl, iso-C16) <=> cardiolipin (14-methyl-pentadecanoyl, iso-C16) + Glycerol  (cytosol)
   Genes: 0000000.0.peg.105 [g285] or 0000000.0.peg.3962 [g286]

72. isoheptadecanoyl-cardiolipin synthase (CLPNSI17), EC 2.7.8.-
   2 Phosphatidylglycerol (15-methyl-hexadecanoyl, iso-C17) <=> cardiolipin (15-methyl-hexadecanoyl, iso-C17) + Glycerol  (cytosol)
   Genes: 0000000.0.peg.105 [g285] or 0000000.0.peg.3962 [g286]

73. Glycerophosphodiester phosphodiesterase (Glycerophosphocholine) (GPDDA1), EC 3.1.4.46
   sn-Glycero-3-phosphocholine + Water => Choline + Glycerol 3-phosphate + proton  (cytosol)
   Genes: 0000000.0.peg.178 [g698] or 0000000.0.peg.40 [g699] or 0000000.0.peg.4061 [g700]

74. glycerol-3-phosphate acyltransferase (C12:0) (G3PAT120), EC 2.3.1.15
   Dodecanoyl-ACP (n-C12:0ACP) + Glycerol 3-phosphate => 1-acyl-sn-glycerol 3-phosphate(2-) + acyl carrier protein  (cytosol)
   Genes: 0000000.0.peg.2587 [g571] and 0000000.0.peg.3507 [g572]

75. 1-tetradecanoyl-sn-glycerol 3-phosphate O-acyltransferase (n-C12:0) (AGPAT120), EC 2.3.1.51
   1-acyl-sn-glycerol 3-phosphate(2-) + Dodecanoyl-ACP (n-C12:0ACP) => acyl carrier protein + 1,2-didodecanoyl-sn-glycerol 3-phosphate  (cytosol)
   Genes: 0000000.0.peg.107 [g58] or 0000000.0.peg.5313 [g59]

76. CDP-diacylglycerol synthetase (n-C12:0) (DASYN120), EC 2.7.7.41
   CTP + proton + 1,2-didodecanoyl-sn-glycerol 3-phosphate => CDP-1,2-didodecanoylglycerol + Diphosphate  (cytosol)
   Genes: 0000000.0.peg.4916 [g324]

77. Phosphatidylglycerol synthase (n-C12:0) (PGSA120), EC 2.7.8.5
   CDP-1,2-didodecanoylglycerol + Glycerol 3-phosphate => CMP + proton + Phosphatidylglycerophosphate (didodecanoyl, n-C12:0)  (cytosol)
   Genes: 0000000.0.peg.2197 [g997] or 0000000.0.peg.3488 [g998]

78. Phosphatidylserine syntase (n-C12:0) (PSSA120), EC 2.7.8.8
   CDP-1,2-didodecanoylglycerol + L-serine => CMP + proton + phosphatidylserine (didodecanoyl, n-C12:0)  (cytosol)
   Genes: 0000000.0.peg.4813 [g1045]

79. Phosphatidylserine decarboxylase (n-C12:0) (PSD120), EC 4.1.1.65
   proton + phosphatidylserine (didodecanoyl, n-C12:0) => carbon dioxide + phosphatidylethanolamine (didodecanoyl, n-C12:0)  (cytosol)
   Genes: 0000000.0.peg.4814 [g1043]

80. glycerol-3-phosphate acyltransferase (C14:0) (G3PAT140), EC 2.3.1.15
   Glycerol 3-phosphate + Myristoyl-ACP (n-C14:0ACP) => 1-tetradecanoyl-sn-glycerol 3-phosphate + acyl carrier protein  (cytosol)
   Genes: 0000000.0.peg.2587 [g571] and 0000000.0.peg.3507 [g572]

81. 1-tetradecanoyl-sn-glycerol 3-phosphate O-acyltransferase (n-C14:0) (AGPAT140), EC 2.3.1.51
   1-tetradecanoyl-sn-glycerol 3-phosphate + Myristoyl-ACP (n-C14:0ACP) => acyl carrier protein + 1,2-ditetradecanoyl-sn-glycerol 3-phosphate  (cytosol)
   Genes: 0000000.0.peg.107 [g58] or 0000000.0.peg.5313 [g59]

82. glycerol-3-phosphate acyltransferase (C14:1) (G3PAT141), EC 2.3.1.15
   Glycerol 3-phosphate + cis-tetradec-7-enoyl-[acyl-carrier protein] (n-C14:1) => 1-tetradec-7-enoyl-sn-glycerol 3-phosphate + acyl carrier protein  (cytosol)
   Genes: 0000000.0.peg.2587 [g571] and 0000000.0.peg.3507 [g572]

83. 1-tetradec-7-enoyl-sn-glycerol 3-phosphate O-acyltransferase (n-C14:1) (AGPAT141), EC 2.3.1.51
   1-tetradec-7-enoyl-sn-glycerol 3-phosphate + cis-tetradec-7-enoyl-[acyl-carrier protein] (n-C14:1) => acyl carrier protein + 1,2-ditetradec-7-enoyl-sn-glycerol 3-phosphate  (cytosol)
   Genes: 0000000.0.peg.107 [g58] or 0000000.0.peg.5313 [g59]

84. CDP-diacylglycerol synthetase (n-C14:1) (DASYN141), EC 2.7.7.41
   CTP + proton + 1,2-ditetradec-7-enoyl-sn-glycerol 3-phosphate => CDP-1,2-ditetradec-7-enoylglycerol + Diphosphate  (cytosol)
   Genes: 0000000.0.peg.4916 [g324]

85. Phosphatidylglycerol synthase (n-C14:1) (PGSA141), EC 2.7.8.5
   CDP-1,2-ditetradec-7-enoylglycerol + Glycerol 3-phosphate => CMP + proton + Phosphatidylglycerophosphate (ditetradec-7-enoyl, n-C14:1)  (cytosol)
   Genes: 0000000.0.peg.2197 [g997] or 0000000.0.peg.3488 [g998]

86. Phosphatidylserine syntase (n-C14:1) (PSSA141), EC 2.7.8.8
   CDP-1,2-ditetradec-7-enoylglycerol + L-serine => CMP + proton + phosphatidylserine (ditetradec-7-enoyl, n-C14:1)  (cytosol)
   Genes: 0000000.0.peg.4813 [g1045]

87. Phosphatidylserine decarboxylase (n-C14:1) (PSD141), EC 4.1.1.65
   proton + phosphatidylserine (ditetradec-7-enoyl, n-C14:1) => carbon dioxide + phosphatidylethanolamine (ditetradec-7-enoyl, n-C14:1)  (cytosol)
   Genes: 0000000.0.peg.4814 [g1043]

88. glycerol-3-phosphate acyltransferase (C16:0) (G3PAT160), EC 2.3.1.15
   Glycerol 3-phosphate + Palmitoyl-ACP (n-C16:0ACP) => 1-hexadecanoyl-sn-glycerol 3-phosphate + acyl carrier protein  (cytosol)
   Genes: 0000000.0.peg.2587 [g571] and 0000000.0.peg.3507 [g572]

89. 1-hexadecanoyl-sn-glycerol 3-phosphate O-acyltransferase (n-C16:0) (AGPAT160), EC 2.3.1.51
   1-hexadecanoyl-sn-glycerol 3-phosphate + Palmitoyl-ACP (n-C16:0ACP) => acyl carrier protein + 1,2-dihexadecanoyl-sn-glycerol 3-phosphate  (cytosol)
   Genes: 0000000.0.peg.107 [g58] or 0000000.0.peg.5313 [g59]

90. glycerol-3-phosphate acyltransferase (C16:1) (G3PAT161), EC 2.3.1.15
   Glycerol 3-phosphate + cis-hexadec-9-enoyl-[acyl-carrier protein] (n-C16:1) => 1-hexadec-9-enoyl-sn-glycerol 3-phosphate + acyl carrier protein  (cytosol)
   Genes: 0000000.0.peg.2587 [g571] and 0000000.0.peg.3507 [g572]

91. 1-hexadec-7-enoyl-sn-glycerol 3-phosphate O-acyltransferase (n-C16:1) (AGPAT161), EC 2.3.1.51
   1-hexadec-9-enoyl-sn-glycerol 3-phosphate + cis-hexadec-9-enoyl-[acyl-carrier protein] (n-C16:1) => acyl carrier protein + 1,2-dihexadec-9-enoyl-sn-glycerol 3-phosphate  (cytosol)
   Genes: 0000000.0.peg.107 [g58] or 0000000.0.peg.5313 [g59]

92. CDP-diacylglycerol synthetase (n-C16:1) (DASYN161), EC 2.7.7.41
   CTP + proton + 1,2-dihexadec-9-enoyl-sn-glycerol 3-phosphate => CDP-1,2-dihexadec-9-enoylglycerol + Diphosphate  (cytosol)
   Genes: 0000000.0.peg.4916 [g324]

93. Phosphatidylglycerol synthase (n-C16:1) (PGSA161), EC 2.7.8.5
   CDP-1,2-dihexadec-9-enoylglycerol + Glycerol 3-phosphate => CMP + proton + Phosphatidylglycerophosphate (dihexadec-9-enoyl, n-C16:1)  (cytosol)
   Genes: 0000000.0.peg.2197 [g997] or 0000000.0.peg.3488 [g998]

94. Phosphatidylserine syntase (n-C16:1) (PSSA161), EC 2.7.8.8
   CDP-1,2-dihexadec-9-enoylglycerol + L-serine => CMP + proton + phosphatidylserine (dihexadec-9-enoyl, n-C16:1)  (cytosol)
   Genes: 0000000.0.peg.4813 [g1045]

95. Phosphatidylserine decarboxylase (n-C16:1) (PSD161), EC 4.1.1.65
   proton + phosphatidylserine (dihexadec-9-enoyl, n-C16:1) => carbon dioxide + phosphatidylethanolamine (dihexadec-9enoyl, n-C16:1)  (cytosol)
   Genes: 0000000.0.peg.4814 [g1043]

96. glycerol-3-phosphate acyltransferase (C18:0) (G3PAT180), EC 2.3.1.15
   Glycerol 3-phosphate + Octadecanoyl-ACP (n-C18:0ACP) => 1-octadecanoyl-sn-glycerol 3-phosphate + acyl carrier protein  (cytosol)
   Genes: 0000000.0.peg.2587 [g571] and 0000000.0.peg.3507 [g572]

97. 1-octadecanoyl-sn-glycerol 3-phosphate O-acyltransferase (n-C18:0) (AGPAT180), EC 2.3.1.51
   1-octadecanoyl-sn-glycerol 3-phosphate + Octadecanoyl-ACP (n-C18:0ACP) => acyl carrier protein + 1,2-dioctadecanoyl-sn-glycerol 3-phosphate  (cytosol)
   Genes: 0000000.0.peg.107 [g58] or 0000000.0.peg.5313 [g59]

98. glycerol-3-phosphate acyltransferase (C18:1) (G3PAT181), EC 2.3.1.15
   Glycerol 3-phosphate + cis-octadec-11-enoyl-[acyl-carrier protein] (n-C18:1) => 1-octadec-11-enoyl-sn-glycerol 3-phosphate + acyl carrier protein  (cytosol)
   Genes: 0000000.0.peg.2587 [g571] and 0000000.0.peg.3507 [g572]

99. 1-octadec-7-enoyl-sn-glycerol 3-phosphate O-acyltransferase (n-C18:1) (AGPAT181), EC 2.3.1.51
   1-octadec-11-enoyl-sn-glycerol 3-phosphate + cis-octadec-11-enoyl-[acyl-carrier protein] (n-C18:1) => acyl carrier protein + 1,2-dioctadec-11-enoyl-sn-glycerol 3-phosphate  (cytosol)
   Genes: 0000000.0.peg.107 [g58] or 0000000.0.peg.5313 [g59]

100. CDP-diacylglycerol synthetase (n-C18:1) (DASYN181), EC 2.7.7.41
   CTP + proton + 1,2-dioctadec-11-enoyl-sn-glycerol 3-phosphate => CDP-1,2-dioctadec-11-enoylglycerol + Diphosphate  (cytosol)
   Genes: 0000000.0.peg.4916 [g324]

101. Phosphatidylglycerol synthase (n-C18:1) (PGSA181), EC 2.7.8.5
   CDP-1,2-dioctadec-11-enoylglycerol + Glycerol 3-phosphate => CMP + proton + Phosphatidylglycerophosphate (dioctadec-11-enoyl, n-C18:1)  (cytosol)
   Genes: 0000000.0.peg.2197 [g997] or 0000000.0.peg.3488 [g998]

102. Phosphatidylserine syntase (n-C18:1) (PSSA181), EC 2.7.8.8
   CDP-1,2-dioctadec-11-enoylglycerol + L-serine => CMP + proton + phosphatidylserine (dioctadec-11-enoyl, n-C18:1)  (cytosol)
   Genes: 0000000.0.peg.4813 [g1045]

103. Phosphatidylserine decarboxylase (n-C18:1) (PSD181), EC 4.1.1.65
   proton + phosphatidylserine (dioctadec-11-enoyl, n-C18:1) => carbon dioxide + phosphatidylethanolamine (dioctadec-11-enoyl, n-C18:1)  (cytosol)
   Genes: 0000000.0.peg.4814 [g1043]

104. glycerol-3-phosphate dehydrogenase (NAD) (G3PD1), EC 1.1.1.94
   Glycerol 3-phosphate + Nicotinamide adenine dinucleotide <=> Dihydroxyacetone phosphate + proton + Nicotinamide adenine dinucleotide - reduced  (cytosol)
   Genes: 0000000.0.peg.3506 [g574]

105. Glycerophosphodiester phosphodiesterase (Glycerophosphoethanolamine) (GPDDA2), EC 3.1.4.46
   sn-Glycero-3-phosphoethanolamine + Water => etha + Glycerol 3-phosphate + proton  (cytosol)
   Genes: 0000000.0.peg.178 [g698] or 0000000.0.peg.40 [g699] or 0000000.0.peg.4061 [g700]

106. Glycerophosphodiester phosphodiesterase (Glycerophosphoglycerol) (GPDDA4), EC 3.1.4.46
   Glycerophosphoglycerol + Water => Glycerol 3-phosphate + Glycerol + proton  (cytosol)
   Genes: 0000000.0.peg.178 [g698] or 0000000.0.peg.40 [g699] or 0000000.0.peg.4061 [g700]

Genes: 0000000.0.peg.1692, 0000000.0.peg.107, 0000000.0.peg.5313, 0000000.0.peg.105, 0000000.0.peg.3962, 0000000.0.peg.4916, 0000000.0.peg.2587, 0000000.0.peg.3507, 0000000.0.peg.3506, 0000000.0.peg.178, 0000000.0.peg.40, 0000000.0.peg.4061, 0000000.0.peg.2197, 0000000.0.peg.3488, 0000000.0.peg.4814, 0000000.0.peg.4813